An_curated_Aniger (rpazuki/Organisms-Of-Interest): Transport (part 2 of 2)
Organism: an organism or community that the file does not name
441 reactions and 175 genes.
The model file names no subsystems; reactions are grouped by the subsystem or pathway that their identifiers have in BiGG, VMH, KEGG or MetaCyc, so a group may be only a fragment of its pathway.

reaction | equation | compartment | EC | gene rule | PMID
r1135 | Isocitrate (extracellular) [extracellular] <-> Isocitrate [cytoplasm] | several | - | - | -
r1176 | Isocitrate [cytoplasm] <-> Isocitrate (mitochondrial) [mitochondria] | several | - | - | -
Peroxisomal isocitrate transport | Isocitrate [cytoplasm] -> Isocitrate [peroxisome] | several | - | - | -
Malate transport | (S)-Malate [cytoplasm] <-> (S)-Malate [peroxisome] | several | - | - | -
r1136 | Fumarate (extracellular) [extracellular] <-> Fumarate [cytoplasm] | several | - | - | -
r1175 | Fumarate [cytoplasm] <-> Fumarate (mitochondrial) [mitochondria] | several | - | 1223085 | -
r1140 | Oxalate (extracellular) [extracellular] <-> Oxalate [cytoplasm] | several | - | - | -
r1132 | Oxaloacetate (extracellular) [extracellular] <-> Oxaloacetate [cytoplasm] | several | - | - | -
r1173 | Oxaloacetate [cytoplasm] <-> Oxaloacetate (mitochondrial) [mitochondria] | several | - | 41991 | -
Oxaloactetate transport | Oxaloacetate [cytoplasm] <-> Oxaloacetate [peroxisome] | several | - | - | -
r1130 | Succinate (extracellular) [extracellular] <-> Succinate [cytoplasm] | several | - | - | -
r1174 | Succinate [cytoplasm] <-> Succinate (mitochondrial) [mitochondria] | several | - | 1223085 | -
r1036 | D-Galactonate (extracellular) [extracellular] <-> D-Galactonate [cytoplasm] | several | - | - | -
r1035 | D-Galacturonate (extracellular) [extracellular] <-> D-Galacturonate [cytoplasm] | several | - | gatA | -
r1045 | D-Gluconate (extracellular) [extracellular] <-> D-Gluconate [cytoplasm] | several | - | - | -
r1179 | D-Glucuronate (extracellular) [extracellular] <-> D-Glucuronate [cytoplasm] | several | - | - | -
r1063 | Tartrate (extracellular) [extracellular] <-> Tartrate [cytoplasm] | several | - | - | -
r1067 | Propanoate (extracellular) [extracellular] <-> Propanoate [cytoplasm] | several | - | - | -
r1191 | Propanoate (mitochondrial) [mitochondria] <-> Propanoate [cytoplasm] | several | - | - | -
r1096 | Quinate (extracellular) [extracellular] <-> Quinate [cytoplasm] | several | - | - | -
r1097 | Shikimate (extracellular) [extracellular] <-> Shikimate [cytoplasm] | several | - | - | -
r1185 | 4-Aminobutanoate (extracellular) [extracellular] <-> 4-Aminobutanoate [cytoplasm] | several | - | 210724 or 1152897 or 1081155 | -
r1186 | 4-Aminobutanoate [cytoplasm] <-> 4-Aminobutanoate (mitochondrial) [mitochondria] | several | - | - | -
r1098 | Glycine (extracellular) [extracellular] <-> Glycine [cytoplasm] | several | - | - | -
r1099 | L-Alanine (extracellular) [extracellular] <-> L-Alanine [cytoplasm] | several | - | - | -
Alanine transport | L-Alanine [cytoplasm] <-> L-Alanine [peroxisome] | several | - | - | -
r1100 | beta-Alanine (extracellular) [extracellular] <-> beta-Alanine [cytoplasm] | several | - | - | -
r1101 | L-Arginine (extracellular) [extracellular] <-> L-Arginine [cytoplasm] | several | - | - | -
r1159 | L-Arginine (mitchondrial) [mitochondria] <-> L-Arginine [cytoplasm] | several | - | - | -
r1102 | L-Asparagine (extracellular) [extracellular] <-> L-Asparagine [cytoplasm] | several | - | - | -
r1103 | L-Aspartate (extracellular) [extracellular] <-> L-Aspartate [cytoplasm] | several | - | 202078 | -
r1160 | L-Aspartate (mitochondrial) [mitochondria] <-> L-Aspartate [cytoplasm] | several | - | - | -
r1157 | L-Aspartate (mitochondrial) [mitochondria] + L-Glutamate [cytoplasm] <-> L-Aspartate [cytoplasm] + L-Glutamate (mitochondrial) [mitochondria] | several | - | 1105193 | -
Glutamate transport | L-Glutamate [cytoplasm] <-> L-Glutamate (mitochondrial) [mitochondria] | several | - | 1105193 | -
r1104 | L-Cysteine (extracellular) [extracellular] <-> L-Cysteine [cytoplasm] | several | - | - | -
r1105 | L-Glutamate (extracellular) [extracellular] <-> L-Glutamate [cytoplasm] | several | - | 202078 | -
r1106 | L-Glutamine (extracellular) [extracellular] <-> L-Glutamine [cytoplasm] | several | - | - | -
r1107 | L-Histidine (extracellular) [extracellular] <-> L-Histidine [cytoplasm] | several | - | - | -
r1108 | L-Isoleucine (extracellular) [extracellular] <-> L-Isoleucine [cytoplasm] | several | - | - | -
r1162 | L-Isoleucine (mitochondrial) [mitochondria] <-> L-Isoleucine [cytoplasm] | several | - | - | -
r1109 | L-Leucine (extracellular) [extracellular] <-> L-Leucine [cytoplasm] | several | - | - | -
r1161 | L-Leucine (mitochondrial) [mitochondria] <-> L-Leucine [cytoplasm] | several | - | - | -
r1110 | L-Lysine (extracellular) [extracellular] <-> L-Lysine [cytoplasm] | several | - | - | -
r1165 | L-Lysine (mitochondrial) [mitochondria] <-> L-Lysine [cytoplasm] | several | - | - | -
r1111 | L-Methionine (extracellular) [extracellular] <-> L-Methionine [cytoplasm] | several | - | 1110935 | -
r1112 | L-Phenylalanine (extracellular) [extracellular] <-> L-Phenylalanine [cytoplasm] | several | - | - | -
r1113 | L-Proline (extracellular) [extracellular] <-> L-Proline [cytoplasm] | several | - | 1224640 | -
r1114 | L-Serine (extracellular) [extracellular] <-> L-Serine [cytoplasm] | several | - | - | -
r1115 | L-Threonine (extracellular) [extracellular] <-> L-Threonine [cytoplasm] | several | - | - | -
r1158 | L-Threonine (mitochondrial) [mitochondria] <-> L-Threonine [cytoplasm] | several | - | - | -
r1080 | L-Tryptophan (extracellular) [extracellular] <-> L-Tryptophan [cytoplasm] | several | - | - | -
r1116 | L-Tyrosine (extracellular) [extracellular] <-> L-Tyrosine [cytoplasm] | several | - | - | -
r1117 | L-Valine (extracellular) [extracellular] <-> L-Valine [cytoplasm] | several | - | - | -
r1164 | L-Valine (mitochondrial) [mitochondria] <-> L-Valine [cytoplasm] | several | - | - | -
r1184 | L-Citrulline (extracellular) [extracellular] <-> L-Citrulline [cytoplasm] | several | - | - | -
r1183 | L-Citrulline [cytoplasm] <-> L-Citrulline (mitochondrial) [mitochondria] | several | - | - | -
r1187 | L-Ornithine (extracellular) [extracellular] <-> L-Ornithine [cytoplasm] | several | - | - | -
r1163 | L-Ornithine (mitochondrial) [mitochondria] <-> L-Ornithine [cytoplasm] | several | - | 1138126 | -
r1068 | Propionaldehyde (extracellular) [extracellular] <-> Propionaldehyde [cytoplasm] | several | - | - | -
r1070 | Acetaldehyde (extracellular) [extracellular] <-> Acetaldehyde [cytoplasm] | several | - | - | -
r1148 | Acetaldehyde [cytoplasm] <-> Acetaldehyde (mitochondrial) [mitochondria] | several | - | - | -
r1167 | 5,10-Methylenetetrahydrofolate [cytoplasm] <-> 5,10-Methylenetetrahydrofolate (mitochondrial) [mitochondria] | several | - | - | -
r1177 | Carbamoyl phosphate [cytoplasm] <-> Carbamoyl phosphate (Mitochondrial) [mitochondria] | several | - | - | -
r1155 | 3-Oxoadipate [cytoplasm] <-> 3-Oxoadipate (mitochondrial) [mitochondria] | several | - | - | -
r1133 | Glyoxylate [cytoplasm] <-> Glyoxylate (extracellular) [mitochondria] | several | - | - | -
Ammonium transport | Ammonium [extracellular] <-> Ammonium [cytoplasm] | several | - | 1107601 or 1113865 | -
nitrite transporter | Nitrite [extracellular] <-> Nitrite [cytoplasm] | several | - | 1133905 or 1189116 | -
D-Glucosamine transport | D-Glucosamine [extracellular] <-> D-Glucosamine [cytoplasm] | several | - | - | -
UDP-Galactose (furanose) transport | UDP-galactose (furanose) [cytoplasm] <-> UDP-galactose (furanose) [Golgi] | several | - | UgtA or UgtB | -
GDP-Mannose transport | GDP-mannose [cytoplasm] <-> GDP-mannose [Golgi] | several | - | gmtA | -
Inositol transport | myo-Inositol [extracellular] <-> myo-Inositol [cytoplasm] | several | - | - | -
acetamide transport | acetamide [extracellular] <-> acetamide [cytoplasm] | several | - | - | -
Sucrose transporter | Sucrose (extracellular) [extracellular] <-> Sucrose [cytoplasm] | several | - | 1209042 or 1145067 or 1164602 or 1164747 or 1215971 | -
Cyanide transport | Cyanide [extracellular] <-> Cyanide [cytoplasm] | several | - | - | -
Phenylacetonitrile transport | Phenylacetonitrile [extracellular] <-> Phenylacetonitrile [cytoplasm] | several | - | - | -
Mandelonitrile transport | (R)-Mandelonitrile [extracellular] <-> (R)-Mandelonitrile [cytoplasm] | several | - | - | -
(S)-Mandelonitrile transport | (S)-Mandelonitrile [extracellular] <-> (S)-Mandelonitrile [cytoplasm] | several | - | - | -
Malformin A1 transport | Malformin A1 (cyclo-D-Cys-D-Cys-L-Val-D-Leu-L-Ile) [cytoplasm] -> Malformin A1 (cyclo-D-Cys-D-Cys-L-Val-D-Leu-L-Ile) [extracellular] | several | - | - | -
Malformin A2 transport | Malformin A2 (cyclo-D-Cys-D-Cys-L-Val-D-Leu-L-Val) [cytoplasm] -> Malformin A2 (cyclo-D-Cys-D-Cys-L-Val-D-Leu-L-Val) [extracellular] | several | - | - | -
Malformin A4 transport | Malformin A4 (cyclo-D-Cys-D-Cys-L-Val-D-Ile-L-Val) [cytoplasm] -> Malformin A4 (cyclo-D-Cys-D-Cys-L-Val-D-Ile-L-Val) [extracellular] | several | - | - | -
Malformin B1a transport | Malformin B1a (cyclo-D-Cys-D-Cys-L-Val-D-Leu-L-allo-Ile) [cytoplasm] -> Malformin B1a (cyclo-D-Cys-D-Cys-L-Val-D-Leu-L-allo-Ile) [extracellular] | several | - | - | -
Malformin B2 transport | Malformin B2 (cyclo-D-Cys-D-Cys-L-Val-D-Val-L-Leu) [cytoplasm] -> Malformin B2 (cyclo-D-Cys-D-Cys-L-Val-D-Val-L-Leu) [extracellular] | several | - | - | -
Malformin B3 transport | Malformin B3 (cyclo-D-Cys-D-Cys-L-Val-D-Ile-L-Leu) [cytoplasm] -> Malformin B3 (cyclo-D-Cys-D-Cys-L-Val-D-Ile-L-Leu) [extracellular] | several | - | - | -
Malformin B4 transport | Malformin B4 (cyclo-D-Cys-D-Cys-L-Val-D-Ile-L-Ile) [cytoplasm] -> Malformin B4 (cyclo-D-Cys-D-Cys-L-Val-D-Ile-L-Ile) [extracellular] | several | - | - | -
Malformin B5 transport | Malformin B5 (cyclo-D-Cys-D-Cys-L-Val-D-Val-L-Ile) [cytoplasm] -> Malformin B5 (cyclo-D-Cys-D-Cys-L-Val-D-Val-L-Ile) [extracellular] | several | - | - | -
Malformin C transport | Malformin C; Malformin B1B; Malformin A3 (cyclo-D-Cys-D-Cys-L-Val-D-Leu-L-Leu) [cytoplasm] -> Malformin C; Malformin B1B; Malformin A3 (cyclo-D-Cys-D-Cys-L-Val-D-Leu-L-Leu) [extracellular] | several | - | - | -
Yanuthone D transport | Yanuthone D [cytoplasm] -> Yanuthone D [extracellular] | several | - | - | -
Yanuthone E transport | Yanuthone E [cytoplasm] -> Yanuthone E [extracellular] | several | - | - | -
Yanuthone X1 transport | Yanuthone X1 [cytoplasm] -> Yanuthone X1 [extracellular] | several | - | - | -
Yanuthone X2 transport | Yanuthone X2 [cytoplasm] -> Yanuthone X2 [extracellular] | several | - | - | -
Yanuthone M transport | Yanuthone M [cytoplasm] -> Yanuthone M [extracellular] | several | - | - | -
Yanuthone L transport | Yanuthone L [cytoplasm] -> Yanuthone L [extracellular] | several | - | - | -
Yanuthone K transport | Yanuthone K [cytoplasm] -> Yanuthone K [extracellular] | several | - | - | -
Yanuthone J transport | Yanuthone J [cytoplasm] -> Yanuthone J [extracellular] | several | - | - | -
m-Cresol transport | m-Cresol [extracellular] <-> m-Cresol [cytoplasm] | several | - | - | -
Toluquinol transport | Toluquinol [extracellular] <-> Toluquinol [cytoplasm] | several | - | - | -
7-deacetoxyyanuthone A transport | 7-deacetoxyyanuthone A [cytoplasm] <-> 7-deacetoxyyanuthone A [extracellular] | several | - | - | -
Yanuthone F transport | Yanuthone F [cytoplasm] <-> Yanuthone F [extracellular] | several | - | - | -
Yanuthone G transport | Yanuthone G [cytoplasm] <-> Yanuthone G [extracellular] | several | - | - | -
22-deacetylyanuthone A transport | 22-deacetylyanuthone A [cytoplasm] <-> 22-deacetylyanuthone A [extracellular] | several | - | - | -
Yanuthone H transport | Yanuthone H [cytoplasm] <-> Yanuthone H [extracellular] | several | - | - | -
Yanuthone I transport | Yanuthone I [cytoplasm] <-> Yanuthone I [extracellular] | several | - | - | -
Azanigerone A transport | Azanigerone A [cytoplasm] <-> Azanigerone A [extracellular] | several | - | - | -
Azanigerone E transport | Azanigerone E [cytoplasm] <-> Azanigerone E [extracellular] | several | - | - | -
Azanigerone F transport | Azanigerone F [cytoplasm] <-> Azanigerone F [extracellular] | several | - | - | -
FK17-P2a transport | FK17-P2a [cytoplasm] <-> FK17-P2a [extracellular] | several | - | - | -
5-aminolevulinic acid transport | 5-aminolevulinic acid [extracellular] <-> 5-aminolevulinic acid [cytoplasm] | several | - | - | -
5-aminolevulinic acid transport | 5-aminolevulinic acid [cytoplasm] <-> 5-aminolevulinic acid [mitochondria] | several | - | - | -
Coproporphyrinogen III transport | Coproporphyrinogen III [cytoplasm] <-> Coproporphyrinogen III [mitochondria] | several | - | - | -
Fe2+ transport | Fe2+ [cytoplasm] <-> Fe2+ [mitochondria] | several | - | 1148640 | -
Heme transport | Heme b [mitochondria] <-> Heme b [cytoplasm] | several | - | - | -
FE3e uptake | Fe3+ [extracellular] <-> Fe3+ [cytoplasm] | several | - | 1142798 | -
Iron transporter | Fe3+ [cytoplasm] <-> Fe3+ [vacuole] | several | - | 1182474 | -
Deferrocoprogen B export | Coprogen B without iron bound [cytoplasm] -> Coprogen B without iron bound [extracellular] | several | - | 1109981 | -
Iron bound coprogen B import | Coprogen B with iron bound [extracellular] -> Coprogen B with iron bound [cytoplasm] | several | - | 1146377 | -
Taurine transport | Taurine [extracellular] <-> Taurine [cytoplasm] | several | - | - | -
NADH transport into mitochondria | NADH [cytoplasm] -> NADH (mitochondrial) [mitochondria] | several | - | - | -
Manganese transport | Manganese [extracellular] <-> Manganese [cytoplasm] | several | - | - | -
4-hydroxy benzoic acid transport | 4-Hydroxybenzoic acid [extracellular] <-> 4-Hydroxybenzoic acid [cytoplasm] | several | - | - | -
Catechol transport | Catechol [extracellular] <-> Catechol [cytoplasm] | several | - | - | -
Orcinol transport | Orcinol [extracellular] <-> Orcinol [cytoplasm] | several | - | - | -
Pyrogallol transport | pyrogallol [extracellular] <-> pyrogallol [cytoplasm] | several | - | - | -
Gallic acid transport | Gallic acid [extracellular] <-> Gallic acid [cytoplasm] | several | - | - | -
D-phenylalanine transport | D-Phenylalanine [extracellular] <-> D-Phenylalanine [cytoplasm] | several | - | - | -
Funalenone transport | Funalenone [cytoplasm] -> Funalenone [extracellular] | several | - | - | -
Putrescine transport | Putrescine [extracellular] <-> Putrescine [cytoplasm] | several | - | - | -
Agmatine transport | Agmatine [extracellular] <-> Agmatine [cytoplasm] | several | - | - | -
Methylamine transport | Methylamine [extracellular] <-> Methylamine [cytoplasm] | several | - | - | -
n-hexylamine transport | n-hexylamine [extracellular] <-> n-hexylamine [cytoplasm] | several | - | - | -
pimelic acid transport | Pimelic acid [extracellular] <-> Pimelic acid [cytoplasm] | several | - | - | -
Pimelic acid transport | Pimelic acid [cytoplasm] <-> Pimelic acid [peroxisome] | several | - | - | -
Mevalonate transport | (R)-Mevalonate [cytoplasm] <-> (R)-Mevalonate [peroxisome] | several | - | - | -
N5DHMVLN5HORNp transport | N(5)-anhydromevalonyl-N(5)-hydroxy-L-ornithine [peroxisome] <-> N(5)-anhydromevalonyl-N(5)-hydroxy-L-ornithine [cytoplasm] | several | - | - | -
CoA transport | CoA [cytoplasm] <-> CoA [peroxisome] | several | - | - | -
Water transport | H2O [cytoplasm] <-> H2O [peroxisome] | several | - | - | -
PPi transport | Pyrophosphate [peroxisome] <-> Pyrophosphate [cytoplasm] | several | - | - | -
ATP transport | ATP [cytoplasm] -> ATP [peroxisome] | several | - | - | -
AMP transport | AMP [cytoplasm] <-> AMP [peroxisome] | several | - | - | -
N5HORN transport | N5-hydroxy-L-ornithine [peroxisome] <-> N5-hydroxy-L-ornithine [cytoplasm] | several | - | - | -
Sulfur transport | Sulfur [cytoplasm] <-> Sulfur [mitochondria] | several | - | - | -
Galactaric acid transport | galactaric acid [extracellular] <-> galactaric acid [cytoplasm] | several | - | - | -
Arsenite efflux pump | Arsenous acid [cytoplasm] -> Arsenous acid [extracellular] | several | - | AcrA | -
Uric acid transport | Uric acid [extracellular] <-> Uric acid [cytoplasm] | several | - | 1157988 or 1151951 | -
r2312 | Oxygen [cytoplasm] <-> Oxygen [peroxisome] | several | - | - | -
KAPA transport | 8-Amino-7-oxononanoate; KAPA [peroxisome] <-> 8-Amino-7-oxononanoate; KAPA [mitochondria] | several | - | - | -
SAM transport | S-Adenosyl-L-methionine [cytoplasm] <-> S-Adenosyl-L-methionine [mitochondria] | several | - | 177364 | -
Unknown transport | 6-Carboxyhexanoyl-CoA [cytoplasm] + CoA [peroxisome] <-> 6-Carboxyhexanoyl-CoA [peroxisome] + CoA [cytoplasm] | several | - | - | -
TPP transport | Thiamin pyrophosphate [cytoplasm] <-> Thiamin pyrophosphate [mitochondria] | several | - | tpc1 | -
Molybdenum transport | Molybdän [extracellular] <-> Molybdän [cytoplasm] | several | - | - | -
CTP transport | CTP [cytoplasm] <-> CTP [mitochondria] | several | - | 1115775 | -
UTP transport | UTP [cytoplasm] <-> UTP [mitochondria] | several | - | 1115775 | -
GTP/GDP transport | GDP (mitochondrial) [mitochondria] + GTP [cytoplasm] <-> GDP [cytoplasm] + GTP (mitochondrial) [mitochondria] | several | - | 1144603 | -
Biotin transport | Biotin [extracellular] <-> Biotin [cytoplasm] | several | - | - | -
3-demethylubiquinol-9 methylase | 3-demethylubiquinol-9 [cytoplasm] + S-Adenosyl-L-methionine [cytoplasm] -> 2 Intracellular protons [cytoplasm] + Ubiquinone (mitochondrial) [mitochondria] + S-Adenosyl-L-homocysteine [cytoplasm] | several | 2.1.1.64 | 1222713 and 1112735 | -
Thiamin transport | Thiamine [extracellular] <-> Thiamine [cytoplasm] | several | - | - | -
Propionamide transport | Propionamide [extracellular] <-> Propionamide [cytoplasm] | several | - | - | -
Kotanin transport | (+)-kotanin [cytoplasm] <-> (+)-kotanin [extracellular] | several | - | - | -
Cyanate transport | Cyanate [extracellular] <-> Cyanate [cytoplasm] | several | - | - | -
Alkane sulfonate transport | Ethanesulfonic acid [extracellular] <-> Ethanesulfonic acid [cytoplasm] | several | - | - | -
Hydroquinone transport | Hydroquinone [extracellular] <-> Hydroquinone [cytoplasm] | several | - | - | -
Adenine Nucleotide Transporter | AMP [peroxisome] + ATP [cytoplasm] <-> AMP [cytoplasm] + ATP [peroxisome] | several | - | 1117326 | -
Coenzyme A transporter | CoA [cytoplasm] -> CoA [mitochondria] | several | - | 1127066 | -
Phosphatidate transport | Phosphatidate used for cardiolipin [cytoplasm] <-> Phosphatidate used for cardiolipin [mitochondria] | several | - | 1186995 or 1159716 | -
Glutathione transport | Glutathione [cytoplasm] <-> Glutathione [mitochondria] | several | - | - | -
dCTP transport | dCTP [cytoplasm] <-> dCTP [mitochondria] | several | - | 1115775 | -
dUTP transport | dUTP [cytoplasm] <-> dUTP [mitochondria] | several | - | 1115775 | -
dTTP transport | dTTP [cytoplasm] <-> dTTP [mitochondria] | several | - | 1115775 | -
dGTP transport | dGTP [cytoplasm] <-> dGTP [mitochondria] | several | - | 1115775 | -
dATP transport | dATP [cytoplasm] <-> dATP [mitochondria] | several | - | tpc1 | -
D-Galactono-1,4-lactone | D-Galactono-1,4-lactone [extracellular] <-> D-Galactono-1,4-lactone [cytoplasm] | several | - | - | -
Formamide transport | Formamide [extracellular] <-> Formamide [cytoplasm] | several | - | - | -
Guanine transport | Guanine [extracellular] <-> Guanine [cytoplasm] | several | - | - | -
Guanosine transport | Guanosine [extracellular] <-> Guanosine [cytoplasm] | several | - | - | -
Inosine transport | Inosine [extracellular] <-> Inosine [cytoplasm] | several | - | - | -
Homoserine transport | L-Homoserine [extracellular] <-> L-Homoserine [cytoplasm] | several | - | - | -
Sebacic acid transport | Sebacic acid [extracellular] <-> Sebacic acid [cytoplasm] | several | - | - | -
Sebacic acid transport | Sebacic acid [peroxisome] <-> Sebacic acid [cytoplasm] | several | - | - | -
Nigragillin transport | Nigragillin [cytoplasm] <-> Nigragillin [extracellular] | several | - | - | -
Azanigerone B transport | Azanigerone B [cytoplasm] <-> Azanigerone B [extracellular] | several | - | - | -
Azanigerone C transport | Azanigerone C [cytoplasm] <-> Azanigerone C [extracellular] | several | - | - | -
Azanigerone D transport | Azanigerone D [cytoplasm] <-> Azanigerone D [extracellular] | several | - | - | -
Pyranonigrin A transport | Pyranonigrin A [cytoplasm] <-> Pyranonigrin A [extracellular] | several | - | - | -
Pyranonigrin J transport | Pyranonigrin J [cytoplasm] <-> Pyranonigrin J [extracellular] | several | - | - | -
Pyranonigrin I transport | Pyranonigrin I [cytoplasm] <-> Pyranonigrin I [extracellular] | several | - | - | -
Pyranonigrin H transport | Pyranonigrin H [cytoplasm] <-> Pyranonigrin H [extracellular] | several | - | - | -
Pyranonigrin K transport | Pyranonigrin K [cytoplasm] <-> Pyranonigrin K [extracellular] | several | - | - | -
Pyranonigrin E transport | Pyranonigrin E [cytoplasm] <-> Pyranonigrin E [extracellular] | several | - | - | -
Pyranonigrin G transport | Pyranonigrin G [cytoplasm] <-> Pyranonigrin G [extracellular] | several | - | - | -
trans-urocanic acid transport | trans-urocanic acid [cytoplasm] <-> trans-urocanic acid [extracellular] | several | - | - | -
L-cystine transport | Cystine [extracellular] <-> Cystine [cytoplasm] | several | - | - | -
Melzitose beta-glucosidase | 2 Water (extracellular) [extracellular] + Melezitose [extracellular] -> 2 D-Glucose [cytoplasm] + D-Fructose (extracellular) [extracellular] | several | - | - | -
Fructose transport | D-Fructose (extracellular) [extracellular] <-> D-Fructose [cytoplasm] | several | - | 197162 or XltE or 1142310 or 1128309 or 1159580 or RhtA or XltC or mstA or mstH or FSY1 or 1189554 or 210213 | -
4-Guanidinobutanoate transport | 4-Guanidinobutanoate [extracellular] <-> 4-Guanidinobutanoate [cytoplasm] | several | - | - | -
N-Acetyl-D-glucosamine transport | N-Acetyl-D-glucosamine [extracellular] <-> N-Acetyl-D-glucosamine [cytoplasm] | several | - | - | -
Adenosine transporter | Adenosine [extracellular] <-> Adenosine [cytoplasm] | several | - | - | -
Carnitine transport reaction | Pentanoyl-carnitine [cytoplasm] + Carnitine [mitochondria] -> Pentanoyl-carnitine [mitochondria] + Carnitine [cytoplasm] | several | - | - | -
TAN-1612 transport | TAN-1612 [cytoplasm] -> TAN-1612 [extracellular] | several | - | adaE | -
Iron sulfur cluster transport (4Fe4S) | Iron-sulfur cluster (4F4S) [mitochondria] -> Iron-sulfur cluster (4F4S) [cytoplasm] | several | - | 1130105 | -
Iron sulfur cluster transport (2Fe2S) | Iron-sulfur cluster (2F2S) [mitochondria] -> Iron-sulfur cluster (2F2S) [cytoplasm] | several | - | 1130105 | -
Turanose transport | Turanose [extracellular] <-> Turanose [cytoplasm] | several | - | XltC or 128981 or 41698 or 1118535 or 1186901 | -
Melezitose transport | Melezitose [extracellular] <-> Melezitose [cytoplasm] | several | - | XltD or XltC or 41698 or 212511 or 1186901 | -
Homo-cis-aconitate transporter | (Z)-But-1-ene-1,2,4-tricarboxylate (mitochondrial) [mitochondria] <-> (Z)-But-1-ene-1,2,4-tricarboxylate [cytoplasm] | several | - | - | -
Homo-citrate transport | (R)-2-Hydroxybutane-1,2,4-tricarboxylate (mitochondrial) [mitochondria] <-> (R)-2-Hydroxybutane-1,2,4-tricarboxylate [cytoplasm] | several | - | - | -
Vanillyl alcohol transport | Vanillyl alcohol [extracellular] <-> Vanillyl alcohol [cytoplasm] | several | - | - | -
Vanillyl alcohol transport | Vanillyl alcohol [cytoplasm] <-> Vanillyl alcohol [peroxisome] | several | - | - | -
4-aminobutanal transport | 4-aminobutanal [extracellular] <-> 4-aminobutanal [cytoplasm] | several | - | - | -
Zinc transporter | Zinc [extracellular] <-> Zinc [cytoplasm] | several | - | 1182057 or 1164321 or 1143611 | -
Triacetate lactone transport | Triacetate lactone [cytoplasm] <-> Triacetate lactone [extracellular] | several | - | - | -
Tetraacetic acid lactone transport | Tetraacetic acid lactone [cytoplasm] <-> Tetraacetic acid lactone [extracellular] | several | - | - | -
Rubrofusarin B transport | Rubrofusarin B [cytoplasm] <-> Rubrofusarin B [extracellular] | several | - | - | -
Nygerone A transport | nygerone A [cytoplasm] <-> nygerone A [extracellular] | several | - | - | -
1,3,6,8-Tetrahydroxynaphthalene transport | 1,3,6,8-Tetrahydroxynaphthalene [cytoplasm] <-> 1,3,6,8-Tetrahydroxynaphthalene [extracellular] | several | - | - | -
Fonsecin transport | Fonsecin [cytoplasm] <-> Fonsecin [extracellular] | several | - | - | -
Recycled fonsecinone C transport | Recycled fonsecinone C [cytoplasm] -> Recycled fonsecinone C [extracellular] | several | - | - | -
Fonsecinone C transport | Fonsecinone C [cytoplasm] <-> Fonsecinone C [extracellular] | several | - | - | -
Recycled fonsecinone B transport | Recycled fonsecinone B [cytoplasm] -> Recycled fonsecinone B [extracellular] | several | - | - | -
Fonsecinone B transport | Fonsecinone B [cytoplasm] <-> Fonsecinone B [extracellular] | several | - | - | -
Fonsecinone A transport | Fonsecinone A [cytoplasm] <-> Fonsecinone A [extracellular] | several | - | - | -
Aurasperone A transport | Aurasperone A [cytoplasm] <-> Aurasperone A [extracellular] | several | - | - | -
Asperrubrol transport | Asperrubrol [cytoplasm] -> Asperrubrol [extracellular] | several | - | - | -
Asperpyrone C transport | Asperpyrone C [cytoplasm] <-> Asperpyrone C [extracellular] | several | - | - | -
Asperpyrone B transport | Asperpyrone B [cytoplasm] <-> Asperpyrone B [extracellular] | several | - | - | -
Ochratoxin alpha transport | Ochratoxin alpha [cytoplasm] <-> Ochratoxin alpha [extracellular] | several | - | - | -
CO2 diffusion | CO2 [peroxisome] <-> CO2 [cytoplasm] | several | - | - | -
cVVFF transport | cyclo-(VVFF) [cytoplasm] <-> cyclo-(VVFF) [extracellular] | several | - | - | -
cVVFY transport | cyclo-(VVFY) [cytoplasm] <-> cyclo-(VVFY) [extracellular] | several | - | - | -
Isethionic acid transport | Isethionic acid [cytoplasm] <-> Isethionic acid [extracellular] | several | - | - | -
Demethyl agglomerin F transport | Demethyl agglomerin F [cytoplasm] <-> Demethyl agglomerin F [extracellular] | several | - | - | -
Arsenic acid transport | Arsenic acid [extracellular] <-> Arsenic acid [cytoplasm] | several | - | - | -
alpha-Aminopropiononitrile transport | alpha-Aminopropiononitrile [cytoplasm] <-> alpha-Aminopropiononitrile [extracellular] | several | - | - | -
Ferrichrome export | Ferrichrome (no iron bound); Deferrichrome [cytoplasm] -> Ferrichrome (no iron bound); Deferrichrome [extracellular] | several | - | - | -
Ferrichrome import | Ferrichrome (iron bound) [extracellular] -> Ferrichrome (iron bound) [cytoplasm] | several | - | - | -
beta-D-Fructose | beta-D-Fructose [extracellular] <-> beta-D-Fructose [cytoplasm] | several | - | - | -
beta-D-Galactose transport | beta-D-Galactose [extracellular] <-> beta-D-Galactose [cytoplasm] | several | - | - | -
beta-L-Arabinose transport | beta-L-Arabinose [extracellular] -> beta-L-Arabinose [cytoplasm] | several | - | - | -
Heptanoate | Heptanoate [extracellular] <-> Heptanoate [cytoplasm] | several | - | - | -
Fatty acid transport | Heptanoate [cytoplasm] <-> Heptanoate [peroxisome] | several | - | - | -
2-Oxoglutarate transporter | 2-Oxoglutarate [peroxisome] -> 2-Oxoglutarate [cytoplasm] | several | - | - | -
Glyoxylate transporter | Glyoxylate [cytoplasm] -> Glyoxylate [peroxisome] | several | - | - | -
3-Indoleacetonitrile | 3-Indoleacetonitrile [extracellular] <-> 3-Indoleacetonitrile [cytoplasm] | several | - | - | -
cis-3-hydroxy-L-proline transport | cis-3-hydroxy-L-proline [extracellular] <-> cis-3-hydroxy-L-proline [cytoplasm] | several | - | - | -
trans-3-hydroxy-L-proline transport | trans-3-hydroxy-L-proline [extracellular] <-> trans-3-hydroxy-L-proline [cytoplasm] | several | - | - | -
2-Oxobutanoate transport | 2-Oxobutanoate [extracellular] <-> 2-Oxobutanoate [cytoplasm] | several | - | - | -
Methanethiol transport | Methanethiol [extracellular] <-> Methanethiol [cytoplasm] | several | - | - | -
Methionine S-oxide transport | Methionine S-oxide [extracellular] <-> Methionine S-oxide [cytoplasm] | several | - | - | -
2,4-dihydroxy-3,5,6-trimethylbenzaldehyde | 2,4-dihydroxy-3,5,6-trimethylbenzaldehyde [cytoplasm] <-> 2,4-dihydroxy-3,5,6-trimethylbenzaldehyde [extracellular] | several | - | - | -
r1088 | Sulfite (extracellular) [extracellular] <-> Sulfite [cytoplasm] | several | - | - | -
Sulphite efflux pump | Sulfite [cytoplasm] -> Sulfite (extracellular) [extracellular] | several | - | 1118883 | -
Copper transporter | Copper [extracellular] <-> Copper [cytoplasm] | several | - | 42165 or 1174516 | -
Copper exporter | ATP [cytoplasm] + Copper [cytoplasm] + H2O [cytoplasm] -> ADP [cytoplasm] + Copper [extracellular] + Orthophosphate [cytoplasm] | several | - | 1171683 or 1106895 | -